Transport in an organism or community that the file does not name
Subsystem of lane122s000545_shovill (franciscozorrilla/soil_auxo), a genome-scale metabolic model of an organism or community that the file does not name. It holds 156 reactions and 188 genes.
The model file names no subsystems; reactions are grouped by the subsystem or pathway that their identifiers have in BiGG, VMH, KEGG or MetaCyc, so a group may be only a fragment of its pathway.

reaction | equation | compartment | EC | gene rule | PMID
2  hydroxymethyl phenol transport inout via proton symport | 2 Hydroxymethyl phenol [extracellular space] + H+ [extracellular space] <=> 2 Hydroxymethyl phenol [cytosol] + H+ [cytosol] | several | - | - | -
2 Phosphoglycolate transport inout via proton symport | 2-Phosphoglycolate [extracellular space] + H+ [extracellular space] <=> 2-Phosphoglycolate [cytosol] + H+ [cytosol] | several | - | - | -
3  AMP transport inout via proton symport | 3 AMP [extracellular space] + H+ [extracellular space] => 3 AMP [cytosol] + H+ [cytosol] | several | - | - | -
3  CMP transport in via proton symport | 3 CMP [extracellular space] + H+ [extracellular space] => 3 CMP [cytosol] + H+ [cytosol] | several | - | - | -
3  UMP transport in via proton symport | 3 UMP [extracellular space] + H+ [extracellular space] => 3 UMP [cytosol] + H+ [cytosol] | several | - | - | -
MNXR68734 | 4-Hydroxy-benzyl alcohol [extracellular space] <=> 4-Hydroxy-benzyl alcohol [cytosol] | several | - | - | -
5-Dehydro-D-gluconate transport (transport mechanism unknown - evidence from biolog data) | 5-Dehydro-D-gluconate [extracellular space] <=> 5-Dehydro-D-gluconate [cytosol] | several | - | - | -
N-Acetyl-D-glucosamine transport via PEP:Pyr PTS | N-Acetyl-D-glucosamine [extracellular space] + Phosphoenolpyruvate [cytosol] => N-Acetyl-D-glucosamine 6-phosphate [cytosol] + Pyruvate [cytosol] | several | - | contig00003_532 and contig00003_533 and contig00005_102 | -
Adenosine transport in via proton symport | Adenosine [extracellular space] + H+ [extracellular space] => Adenosine [cytosol] + H+ [cytosol] | several | - | contig00002_794 | -
L-alanine transport via ABC system | L-Alanine [extracellular space] + ATP [cytosol] + H2O [cytosol] => ADP [cytosol] + L-Alanine [cytosol] + H+ [cytosol] + Phosphate [cytosol] | several | - | contig00002_63 | -
Arbutin transport via PEPPyr PTS | Arbutin [extracellular space] + Phosphoenolpyruvate [cytosol] => Arbutin 6-phosphate [cytosol] + Pyruvate [cytosol] | several | - | contig00002_842 and contig00003_532 and contig00003_533 | -
L-arabinose transport via ABC system | L-Arabinose [extracellular space] + ATP [cytosol] + H2O [cytosol] => ADP [cytosol] + L-Arabinose [cytosol] + H+ [cytosol] + Phosphate [cytosol] | several | 3.6.3.17 | contig00001_224 and contig00001_225 and contig00001_226 | -
L-arabinose transport via proton symport | L-Arabinose [extracellular space] + H+ [extracellular space] => L-Arabinose [cytosol] + H+ [cytosol] | several | - | contig00002_311 or contig00003_356 | -
Arsenite transport via diffusion (extracellular to cytoplasm) | Arsenite [cytosol] <=> Arsenite [extracellular space] | several | - | - | -
Beta Alanine transport in via proton symport | Beta-Alanine [extracellular space] + H+ [extracellular space] => Beta-Alanine [cytosol] + H+ [cytosol] | several | - | contig00005_235 | -
Butanesulfonate transport via ABC system | ATP [cytosol] + Butanesulfonate [extracellular space] + H2O [cytosol] => ADP [cytosol] + Butanesulfonate [cytosol] + H+ [cytosol] + Phosphate [cytosol] | several | - | contig00003_10 and contig00003_8 and contig00003_9 | -
Cadmium transport out via ABC system | ATP [cytosol] + Cadmium [cytosol] + H2O [cytosol] => ADP [cytosol] + Cadmium [extracellular space] + H+ [cytosol] + Phosphate [cytosol] | several | 3.6.3.3, 3.6.3.46 | contig00002_259 or contig00003_524 | -
Cadminum transport out via antiport | Cadmium [cytosol] + H+ [extracellular space] + Potassium [extracellular space] => Cadmium [extracellular space] + H+ [cytosol] + Potassium [cytosol] | several | - | contig00001_505 | -
Potassium transport via uniport (facilitated diffusion) | Potassium [extracellular space] <=> Potassium [cytosol] | several | - | contig00002_37 | -
Oligo-cellulose (6) transport via ABC system | ATP [cytosol] + Cellulose (n=6 repeating units) [extracellular space] + H2O [cytosol] => ADP [cytosol] + Cellulose (n=6 repeating units) [cytosol] + H+ [cytosol] + Phosphate [cytosol] | several | - | - | -
Choline sulfate transport in via ABC system | ATP [cytosol] + Choline sulfate [extracellular space] + H2O [cytosol] => ADP [cytosol] + Choline sulfate [cytosol] + H+ [cytosol] + Phosphate [cytosol] | several | - | contig00002_285 and contig00002_286 and contig00002_287 and contig00002_288 | -
Citrate transport in via Mn complex | Citrate [extracellular space] + H+ [extracellular space] + Manganese [extracellular space] => Citrate [cytosol] + H+ [cytosol] + Manganese [cytosol] | several | - | contig00005_111 | -
Citrate transport in via Ni complex | Citrate [extracellular space] + H+ [extracellular space] + Nickel [extracellular space] => Citrate [cytosol] + H+ [cytosol] + Nickel [cytosol] | several | - | contig00005_111 | -
Citrate transport in via Co complex | Citrate [extracellular space] + Co2+ [extracellular space] + H+ [extracellular space] => Citrate [cytosol] + Co2+ [cytosol] + H+ [cytosol] | several | - | contig00005_111 | -
Cobalt transport via ABC system | ATP [cytosol] + Co2+ [extracellular space] + H2O [cytosol] => ADP [cytosol] + Co2+ [cytosol] + H+ [cytosol] + Phosphate [cytosol] | several | - | contig00005_126 | -
L-carnitine transport via ABC system | ATP [cytosol] + L-Carnitine [extracellular space] + H2O [cytosol] => ADP [cytosol] + L-Carnitine [cytosol] + H+ [cytosol] + Phosphate [cytosol] | several | - | contig00002_285 and contig00002_286 and contig00002_287 and contig00002_288 | -
Chromate transport out via proton antiport | Chromate [cytosol] + H+ [extracellular space] => Chromate [extracellular space] + H+ [cytosol] | several | - | contig00002_534 or contig00002_535 | -
Cytosine transport in via proton symport | Cytosine [extracellular space] + H+ [extracellular space] => Cytosine [cytosol] + H+ [cytosol] | several | - | contig00002_794 | -
Crotonobetaine transport in via ABC system | ATP [cytosol] + Crotonobetaine [extracellular space] + H2O [cytosol] => ADP [cytosol] + Crotonobetaine [cytosol] + H+ [cytosol] + Phosphate [cytosol] | several | - | contig00002_285 and contig00002_286 and contig00002_287 and contig00002_288 | -
Cytidine transport in via proton symport | Cytidine [extracellular space] + H+ [extracellular space] => Cytidine [cytosol] + H+ [cytosol] | several | - | contig00002_122 or contig00002_824 or contig00002_855 | -
Major Facilitator(MFS) TCDB:2.A.1.14.6 | Chloride [extracellular space] <=> Chloride [cytosol] | several | - | - | -
Copper export via ATPase | ATP [cytosol] + Copper [cytosol] + H2O [cytosol] => ADP [cytosol] + Copper [extracellular space] + H+ [cytosol] + Phosphate [cytosol] | several | 3.6.3.4 | contig00002_260 or contig00004_236 | -
D-alanine transport via proton symport | D-Alanine [extracellular space] + H+ [extracellular space] => D-Alanine [cytosol] + H+ [cytosol] | several | - | contig00001_383 or contig00003_972 or contig00004_383 or contig00004_42 or contig00004_75 or contig00005_99 | -
Dodecanoate transport via proton symport | Dodecanoate (n-C12:0) [periplasm] + H+ [periplasm] => Dodecanoate (n-C12:0) [cytosol] + H+ [cytosol] | several | - | - | -
Dextrin transport in via proton symport | Dextrin [extracellular space] + H+ [extracellular space] => Dextrin [cytosol] + H+ [cytosol] | several | - | - | -
Diacetyl diffusion | Diacetyl [cytosol] <=> Diacetyl [extracellular space] | several | - | - | -
Dipeptide transport via ABC system  ala asp | Ala L asp L [extracellular space] + ATP [cytosol] + H2O [cytosol] => ADP [cytosol] + Ala L asp L [cytosol] + H+ [cytosol] + Phosphate [cytosol] | several | - | contig00003_425 and contig00003_426 and contig00003_427 and contig00003_428 | -
Dipeptide transport via ABC system  gly glu | ATP [cytosol] + Gly glu L [extracellular space] + H2O [cytosol] => ADP [cytosol] + Gly glu L [cytosol] + H+ [cytosol] + Phosphate [cytosol] | several | - | contig00003_425 and contig00003_426 and contig00003_427 and contig00003_428 | -
Dipeptide transport via ABC system  met ala | ATP [cytosol] + H2O [cytosol] + Met L ala L C8H16N2O3S [extracellular space] => ADP [cytosol] + H+ [cytosol] + Met L ala L C8H16N2O3S [cytosol] + Phosphate [cytosol] | several | - | contig00003_425 and contig00003_426 and contig00003_427 and contig00003_428 | -
Dipeptide transport via ABC system  gly asp | ATP [cytosol] + Gly asp L [extracellular space] + H2O [cytosol] => ADP [cytosol] + Gly asp L [cytosol] + H+ [cytosol] + Phosphate [cytosol] | several | - | contig00003_425 and contig00003_426 and contig00003_427 and contig00003_428 | -
Dipeptide transport via ABC system  gly pro L | ATP [cytosol] + Gly pro L C7H12N2O3 [extracellular space] + H2O [cytosol] => ADP [cytosol] + Gly pro L C7H12N2O3 [cytosol] + H+ [cytosol] + Phosphate [cytosol] | several | - | contig00003_425 and contig00003_426 and contig00003_427 and contig00003_428 | -
Dipeptide transport via ABC system  cgly | ATP [cytosol] + Cys Gly [extracellular space] + H2O [cytosol] => ADP [cytosol] + Cys Gly [cytosol] + H+ [cytosol] + Phosphate [cytosol] | several | - | contig00003_425 and contig00003_426 and contig00003_427 and contig00003_428 | -
Dipeptide transport via ABC system  ala glu | Ala L glu L [extracellular space] + ATP [cytosol] + H2O [cytosol] => ADP [cytosol] + Ala L glu L [cytosol] + H+ [cytosol] + Phosphate [cytosol] | several | - | contig00003_425 and contig00003_426 and contig00003_427 and contig00003_428 | -
Dipeptide transport via ABC system  gly asn | ATP [cytosol] + Gly asn L [extracellular space] + H2O [cytosol] => ADP [cytosol] + Gly asn L [cytosol] + H+ [cytosol] + Phosphate [cytosol] | several | - | contig00003_425 and contig00003_426 and contig00003_427 and contig00003_428 | -
5-Deoxy-D-ribose transport by diffusion | 5'-deoxyribose [cytosol] => 5'-deoxyribose [extracellular space] | several | - | - | -
D-serine transport via proton symport | H+ [extracellular space] + D-Serine [extracellular space] => H+ [cytosol] + D-Serine [cytosol] | several | - | contig00004_383 or contig00004_42 or contig00005_99 | -
Ethanolamine transport inout via proton symport | Ethanolamine [extracellular space] + H+ [extracellular space] => Ethanolamine [cytosol] + H+ [cytosol] | several | - | contig00002_859 | -
Ethanesulfonate transport via ABC system | ATP [cytosol] + Ethanesulfonate [extracellular space] + H2O [cytosol] => ADP [cytosol] + Ethanesulfonate [cytosol] + H+ [cytosol] + Phosphate [cytosol] | several | - | contig00003_10 and contig00003_8 and contig00003_9 | -
Iron (II) transport via ABC system | ATP [cytosol] + Fe2+ [extracellular space] + H2O [cytosol] => ADP [cytosol] + Fe2+ [cytosol] + H+ [cytosol] + Phosphate [cytosol] | several | - | contig00002_1002 or (contig00004_7 and contig00004_8 and contig00004_9) | -
Iron (III) transport via ABC system | ATP [cytosol] + Iron (Fe3+) [extracellular space] + H2O [cytosol] => ADP [cytosol] + Iron (Fe3+) [cytosol] + H+ [cytosol] + Phosphate [cytosol] | several | 3.6.3.30 | contig00002_926 or contig00003_678 | -
Ferric iron uptake, plasma membrane | Iron (Fe3+) [extracellular space] <=> Iron (Fe3+) [cytosol] | several | - | contig00002_749 and contig00002_750 and contig00002_751 | -
Iron  III  dicitrate transport via ABC system | ATP [cytosol] + 2 Citrate [extracellular space] + Iron (Fe3+) [extracellular space] + H2O [cytosol] => ADP [cytosol] + 2 Citrate [cytosol] + Iron (Fe3+) [cytosol] + H+ [cytosol] + Phosphate [cytosol] | several | - | contig00005_31 and contig00005_32 and contig00005_33 | -
Formate transport in via proton symport | Formate [extracellular space] + H+ [extracellular space] => Formate [cytosol] + H+ [cytosol] | several | - | contig00001_448 | -
D-fructose transport via PEP:Pyr PTS | D-Fructose [extracellular space] + Phosphoenolpyruvate [cytosol] => D-Fructose 1-phosphate [cytosol] + Pyruvate [cytosol] | several | - | (contig00003_532 and contig00003_533 and contig00003_581) or (contig00001_463 and contig00001_464 and contig00001_465 and contig00001_466 and contig00003_532 and contig00003_533) | -
Fumarate reversible transport via symport | Fumarate [extracellular space] + H+ [extracellular space] => Fumarate [cytosol] + H+ [cytosol] | several | - | contig00004_291 or contig00005_115 | -
Galactarate transport in via proton symport | D Galactarate [extracellular space] + H+ [extracellular space] => D Galactarate [cytosol] + H+ [cytosol] | several | - | contig00004_81 | -
D-galacturonate transport via proton symport, reversible | D-Galacturonate [extracellular space] + H+ [extracellular space] => D-Galacturonate [cytosol] + H+ [cytosol] | several | - | contig00002_972 or contig00003_361 | -
D galactose transport in via proton symport | D-Galactose [extracellular space] + H+ [extracellular space] => D-Galactose [cytosol] + H+ [cytosol] | several | - | contig00002_311 | -
D-glucosamine transport via PEP:Pyr PTS | D-Glucosamine [extracellular space] + Phosphoenolpyruvate [cytosol] => D-Glucosamine 6-phosphate [cytosol] + Pyruvate [cytosol] | several | - | contig00003_532 and contig00003_533 and contig00004_68 | -
D gluconate transport via proton symport | D Gluconate [extracellular space] + H+ [extracellular space] => D Gluconate [cytosol] + H+ [cytosol] | several | - | contig00001_1048 or contig00002_916 | -
D-glucuronate transport via proton symport, reversible | D-Glucuronate [extracellular space] + H+ [extracellular space] => D-Glucuronate [cytosol] + H+ [cytosol] | several | - | contig00002_972 or contig00003_361 | -
D-glucose transport via PEP:Pyr PTS | D-Glucose [extracellular space] + Phosphoenolpyruvate [cytosol] => D-Glucose 6-phosphate [cytosol] + Pyruvate [cytosol] | several | - | contig00003_531 and contig00003_532 and contig00003_533 | -
L-glutamine transport via ABC system | ATP [cytosol] + L-Glutamine [extracellular space] + H2O [cytosol] => ADP [cytosol] + L-Glutamine [cytosol] + H+ [cytosol] + Phosphate [cytosol] | several | 3.6.3.21 | (contig00004_193 and contig00004_194 and contig00004_195) or (contig00001_421 and contig00001_422 and contig00001_423 and contig00001_424) | -
L glutamate transport via proton symport  reversible | L-Glutamate [extracellular space] + H+ [extracellular space] => L-Glutamate [cytosol] + H+ [cytosol] | several | - | contig00003_143 or contig00004_67 | -
Na+/glutamate symport | L-Glutamate [extracellular space] + Sodium [extracellular space] => L-Glutamate [cytosol] + Sodium [cytosol] | several | - | contig00003_143 or contig00003_38 | -
Glycerol 3 phosphate transport in via proton symport | Glycerol 3-phosphate [extracellular space] + H+ [extracellular space] => Glycerol 3-phosphate [cytosol] + H+ [cytosol] | several | - | contig00004_50 | -
Glycine betaine transport via ABC system | ATP [cytosol] + Glycine betaine [extracellular space] + H2O [cytosol] => ADP [cytosol] + Glycine betaine [cytosol] + H+ [cytosol] + Phosphate [cytosol] | several | - | contig00003_678 or (contig00004_132 and contig00004_133 and contig00004_134) or (contig00002_285 and contig00002_286 and contig00002_287 and contig00002_288) | -
Glycine betaine transport via proton symport, reversible | Glycine betaine [extracellular space] + H+ [extracellular space] => Glycine betaine [cytosol] + H+ [cytosol] | several | - | contig00001_91 | -
Sn-Glycerol 3-phosphate transport via ABC system | ATP [cytosol] + Glycerol 3-phosphate [extracellular space] + H2O [cytosol] => ADP [cytosol] + Glycerol 3-phosphate [cytosol] + H+ [cytosol] + Phosphate [cytosol] | several | 3.6.3.20 | contig00002_165 | -
H2s transport (diffusion) | Hydrogen sulfide [cytosol] <=> Hydrogen sulfide [extracellular space] | several | - | none (spontaneous) | -
Hexanesulfonate transport via ABC system | ATP [cytosol] + H2O [cytosol] + Hexanesulfonate [extracellular space] => ADP [cytosol] + H+ [cytosol] + Hexanesulfonate [cytosol] + Phosphate [cytosol] | several | - | contig00003_10 and contig00003_8 and contig00003_9 | -
Mercury transport | Mercury charged 2 [extracellular space] <=> Mercury charged 2 [cytosol] | several | - | contig00002_261 | -
L histidine reversible transport via proton symport | H+ [extracellular space] + L-Histidine [extracellular space] => H+ [cytosol] + L-Histidine [cytosol] | several | - | contig00002_853 or contig00004_73 | -
Ydroxyphenylacetate transport in via proton symporter | 4-Hydroxyphenylacetate [extracellular space] + H+ [extracellular space] => 4-Hydroxyphenylacetate [cytosol] + H+ [cytosol] | several | - | - | -
Hydroquinone transport inout via proton symport | H+ [extracellular space] + Hydroquinone [extracellular space] <=> H+ [cytosol] + Hydroquinone [cytosol] | several | - | - | -
L-isoleucine transport via ABC system | ATP [cytosol] + H2O [cytosol] + L-Isoleucine [extracellular space] => ADP [cytosol] + H+ [cytosol] + L-Isoleucine [cytosol] + Phosphate [cytosol] | several | - | contig00002_63 | -
L isoleucine reversible transport via proton symport | H+ [extracellular space] + L-Isoleucine [extracellular space] => H+ [cytosol] + L-Isoleucine [cytosol] | several | - | contig00001_137 or contig00001_502 or (contig00001_500 and contig00001_501) | -
Inositol transport in via ABC transport | ATP [cytosol] + H2O [cytosol] + Myo-Inositol [extracellular space] => ADP [cytosol] + H+ [cytosol] + Myo-Inositol [cytosol] + Phosphate [cytosol] | several | - | contig00002_324 | -
Inositol transport in via proton symport | H+ [extracellular space] + Myo-Inositol [extracellular space] => H+ [cytosol] + Myo-Inositol [cytosol] | several | - | contig00002_885 or contig00005_244 | -
Inosine transport in via proton symport | H+ [extracellular space] + Inosine [extracellular space] => H+ [cytosol] + Inosine [cytosol] | several | - | contig00002_794 | -
Isethionate transport via ABC system | ATP [cytosol] + H2O [cytosol] + Isethionate [extracellular space] => ADP [cytosol] + H+ [cytosol] + Isethionate [cytosol] + Phosphate [cytosol] | several | - | contig00003_10 and contig00003_8 and contig00003_9 | -
Lactose transport via ABC system (import) | ATP [cytosol] + H2O [cytosol] + Lactose [extracellular space] => ADP [cytosol] + H+ [cytosol] + Lactose [cytosol] + Phosphate [cytosol] | several | - | contig00005_168 and contig00005_169 and contig00005_170 | -
Cysteate transport via ABC system | L-Cysteate [extracellular space] + ATP [cytosol] + H2O [cytosol] => L-Cysteate [cytosol] + ADP [cytosol] + H+ [cytosol] + Phosphate [cytosol] | several | - | contig00003_10 and contig00003_8 and contig00003_9 | -
L-leucine transport via ABC system | ATP [cytosol] + H2O [cytosol] + L-Leucine [extracellular space] => ADP [cytosol] + H+ [cytosol] + L-Leucine [cytosol] + Phosphate [cytosol] | several | - | contig00002_63 | -
L leucine reversible transport via proton symport | H+ [extracellular space] + L-Leucine [extracellular space] => H+ [cytosol] + L-Leucine [cytosol] | several | - | contig00001_137 or contig00001_502 or (contig00001_500 and contig00001_501) | -
Lipoate transport via proton symport | H+ [extracellular space] + Lipoate [extracellular space] => H+ [cytosol] + Lipoate [cytosol] | several | - | - | -
L lysine transport out via proton antiport reversible | H+ [extracellular space] + L-Lysine [cytosol] => H+ [cytosol] + L-Lysine [extracellular space] | several | - | contig00001_460 or contig00003_206 | -
MALTHPabc | ATP [cytosol] + H2O [cytosol] + Maltoheptaose [extracellular space] => ADP [cytosol] + H+ [cytosol] + Maltoheptaose [cytosol] + Phosphate [cytosol] | several | - | - | -
Maltose transport via ABC system | ATP [cytosol] + H2O [cytosol] + Maltose [extracellular space] => ADP [cytosol] + H+ [cytosol] + Maltose [cytosol] + Phosphate [cytosol] | several | 3.6.3.19 | (contig00001_70 and contig00001_71 and contig00001_72) or (contig00002_329 and contig00002_330 and contig00002_332) or (contig00002_379 and contig00002_380 and contig00002_381) | -
Maltose transport via PEP:Pyr PTS | Maltose [extracellular space] + Phosphoenolpyruvate [cytosol] => Maltose 6'-phosphate [cytosol] + Pyruvate [cytosol] | several | - | contig00003_532 and contig00003_533 and contig00005_54 | -
D-Malate transport (transport mechanism unknown - evidence from biolog data) | D-Malate [extracellular space] <=> D-Malate [cytosol] | several | - | - | -
Malate HNa lactate antiporter | 2 H+ [extracellular space] + L-Lactate [cytosol] + L-Malate [extracellular space] + Sodium [cytosol] => 2 H+ [cytosol] + L-Lactate [extracellular space] + L-Malate [cytosol] + Sodium [extracellular space] | several | - | contig00001_823 | -
L malate reversible transport via proton symport | H+ [extracellular space] + L-Malate [extracellular space] => H+ [cytosol] + L-Malate [cytosol] | several | - | contig00002_800 or contig00004_291 or contig00005_115 | -
Namalate symporter | L-Malate [extracellular space] + Sodium [extracellular space] => L-Malate [cytosol] + Sodium [cytosol] | several | - | contig00002_64 | -
D-mannose transport via PEP:Pyr PTS | D-Mannose [extracellular space] + Phosphoenolpyruvate [cytosol] => D-Mannose 6-phosphate [cytosol] + Pyruvate [cytosol] | several | - | contig00003_324 and contig00003_532 and contig00003_533 | -
D-methionine transport via ABC system | ATP [cytosol] + H2O [cytosol] + D-Methionine [extracellular space] => ADP [cytosol] + H+ [cytosol] + D-Methionine [cytosol] + Phosphate [cytosol] | several | - | (contig00002_178 and contig00002_179 and contig00002_180) or (contig00001_159 and contig00001_160 and contig00001_161 and contig00001_162 and contig00001_163) | -
L methionine R oxide transport via ABC system | ATP [cytosol] + H2O [cytosol] + L methionine R oxide [extracellular space] => ADP [cytosol] + H+ [cytosol] + L methionine R oxide [cytosol] + Phosphate [cytosol] | several | - | (contig00002_178 and contig00002_179 and contig00002_180) or (contig00001_159 and contig00001_160 and contig00001_161 and contig00001_162 and contig00001_163) | -
L methionine S oxide transport via ABC system | ATP [cytosol] + H2O [cytosol] + L Methionine S oxide [extracellular space] => ADP [cytosol] + H+ [cytosol] + L Methionine S oxide [cytosol] + Phosphate [cytosol] | several | - | (contig00002_178 and contig00002_179 and contig00002_180) or (contig00001_159 and contig00001_160 and contig00001_161 and contig00001_162 and contig00001_163) | -
L-methionine transport via ABC system | ATP [cytosol] + H2O [cytosol] + L-Methionine [extracellular space] => ADP [cytosol] + H+ [cytosol] + L-Methionine [cytosol] + Phosphate [cytosol] | several | - | (contig00002_178 and contig00002_179 and contig00002_180) or (contig00001_159 and contig00001_160 and contig00001_161 and contig00001_162 and contig00001_163) | -
Mannitol transport via PEP:Pyr PTS | D-Mannitol [extracellular space] + Phosphoenolpyruvate [cytosol] => D-Mannitol 1-phosphate [cytosol] + Pyruvate [cytosol] | several | - | contig00003_532 and contig00003_533 and contig00004_239 | -
Manganese transport via ABC system | ATP [cytosol] + H2O [cytosol] + Manganese [extracellular space] => ADP [cytosol] + H+ [cytosol] + Manganese [cytosol] + Phosphate [cytosol] | several | 3.6.3.35 | contig00001_22 and contig00001_23 and contig00001_24 and contig00001_25 | -
Manganese transport in via proton symport | H+ [extracellular space] + Manganese [extracellular space] => H+ [cytosol] + Manganese [cytosol] | several | - | contig00004_250 or contig00004_280 | -
Molybdate transport via ABC system | ATP [cytosol] + H2O [cytosol] + Molybdate [extracellular space] => ADP [cytosol] + H+ [cytosol] + Molybdate [cytosol] + Phosphate [cytosol] | several | 3.6.3.29 | contig00002_246 and contig00002_247 and contig00002_248 | -
Methanesulfonate transport via ABC system | ATP [cytosol] + H2O [cytosol] + Methanesulfonate [extracellular space] => ADP [cytosol] + H+ [cytosol] + Methanesulfonate [cytosol] + Phosphate [cytosol] | several | - | contig00003_10 and contig00003_8 and contig00003_9 | -
Nickel transport via ABC system | ATP [cytosol] + H2O [cytosol] + Nickel [extracellular space] => ADP [cytosol] + H+ [cytosol] + Nickel [cytosol] + Phosphate [cytosol] | several | 3.6.3.24 | contig00002_441 | -
Nitrate transport in via proton symport | H+ [extracellular space] + Nitrate [extracellular space] => H+ [cytosol] + Nitrate [cytosol] | several | - | contig00004_168 | -
Octadecanoate transport via proton symport | H+ [periplasm] + Octadecanoate (n-C18:0) [periplasm] => H+ [cytosol] + Octadecanoate (n-C18:0) [cytosol] | several | - | - | -
Octadecenoate transport via proton symport | H+ [periplasm] + Octadecenoate (n-C18:1) [periplasm] => H+ [cytosol] + Octadecenoate (n-C18:1) [cytosol] | several | - | - | -
Ornithine transport in via proton symport | H+ [extracellular space] + L Ornithine [extracellular space] => H+ [cytosol] + L Ornithine [cytosol] | several | - | contig00002_242 | -
PIMEtr | Pimelate [extracellular space] => Pimelate [cytosol] | several | - | - | -
Phosphate transport via ABC system | ATP [cytosol] + H2O [cytosol] + Phosphate [extracellular space] => ADP [cytosol] + H+ [cytosol] + 2 Phosphate [cytosol] | several | 3.6.3.27 | contig00003_350 or (contig00001_675 and contig00001_676 and contig00001_677 and contig00001_678 and contig00001_679) | -
Phosphate transport in/out via three Na+ symporter | 3 Sodium [extracellular space] + Phosphate [extracellular space] => 3 Sodium [cytosol] + Phosphate [cytosol] | several | - | contig00001_632 | -
L-proline transport via ABC system | ATP [cytosol] + H2O [cytosol] + L-Proline [extracellular space] => ADP [cytosol] + H+ [cytosol] + Phosphate [cytosol] + L-Proline [cytosol] | several | - | contig00003_678 or contig00004_382 | -
Putrescine transport via ABC system | ATP [cytosol] + H2O [cytosol] + Putrescine [extracellular space] => ADP [cytosol] + H+ [cytosol] + Phosphate [cytosol] + Putrescine [cytosol] | several | 3.6.3.31 | contig00002_324 or contig00004_90 | -
Agmatine/putrescine antiporter (periplasm) | Agmatine [periplasm] + Putrescine [cytosol] <=> Agmatine [cytosol] + Putrescine [periplasm] | several | - | contig00004_145 | -
Raffinose transport in via proton symport | H+ [extracellular space] + Raffinose [extracellular space] => H+ [cytosol] + Raffinose [cytosol] | several | - | - | -
Riboflavin transport in via proton symport | H+ [extracellular space] + Riboflavin C17H20N4O6 [extracellular space] => H+ [cytosol] + Riboflavin C17H20N4O6 [cytosol] | several | - | contig00001_874 | -
L-rhamnose transport (ATP-dependent) | ATP [cytosol] + H2O [cytosol] + L-Rhamnose [extracellular space] => ADP [cytosol] + H+ [cytosol] + Phosphate [cytosol] + L-Rhamnose [cytosol] | several | - | contig00003_257 and contig00003_258 | -
Salicin transport via PEP:Pyr PTS | Phosphoenolpyruvate [cytosol] + Salicin [extracellular space] => Pyruvate [cytosol] + Salicin 6-phosphate [cytosol] | several | - | contig00002_842 and contig00003_532 and contig00003_533 | -
L serine reversible transport via proton symport | H+ [extracellular space] + L-Serine [extracellular space] => H+ [cytosol] + L-Serine [cytosol] | several | - | contig00004_383 or contig00004_42 | -
Sulfate transport in via proton symport | H+ [extracellular space] + Sulfate [extracellular space] => H+ [cytosol] + Sulfate [cytosol] | several | - | contig00002_386 or contig00003_702 or contig00004_3 | -
Spermidine transport via ABC system | ATP [cytosol] + H2O [cytosol] + Spermidine [extracellular space] => ADP [cytosol] + H+ [cytosol] + Phosphate [cytosol] + Spermidine [cytosol] | several | 3.6.3.31 | contig00002_324 or contig00004_90 | -
Sucrose transport via PEP:Pyr PTS | Phosphoenolpyruvate [cytosol] + Sucrose [extracellular space] => Pyruvate [cytosol] + Sucrose 6-phosphate [cytosol] | several | - | (contig00002_727 and contig00003_532 and contig00003_533) or (contig00003_532 and contig00003_533 and contig00004_14) | -
Sulfoacetate transport via ABC system | ATP [cytosol] + H2O [cytosol] + Sulfoacetate [extracellular space] => ADP [cytosol] + H+ [cytosol] + Phosphate [cytosol] + Sulfoacetate [cytosol] | several | - | contig00003_10 and contig00003_8 and contig00003_9 | -
Sulfur diffusion | Sulfur [extracellular space] <=> Sulfur [cytosol] | several | - | none (spontaneous) | -
Tartrate/succinate antiporter | Succinate [cytosol] + L-tartrate [extracellular space] <=> Succinate [extracellular space] + L-tartrate [cytosol] | several | - | - | -
Taurine transport via ABC system | ATP [cytosol] + H2O [cytosol] + Taurine [extracellular space] => ADP [cytosol] + H+ [cytosol] + Phosphate [cytosol] + Taurine [cytosol] | several | 3.6.3.36 | contig00001_39 or (contig00003_10 and contig00003_8 and contig00003_9) | -
Thymidine transport in via proton symport | H+ [extracellular space] + Thymidine [extracellular space] => H+ [cytosol] + Thymidine [cytosol] | several | - | contig00002_122 or contig00002_824 or contig00002_855 | -
Trehalose transport via PEP:Pyr PTS | Phosphoenolpyruvate [cytosol] + Trehalose [extracellular space] => Pyruvate [cytosol] + Alpha,alpha'-Trehalose 6-phosphate [cytosol] | several | 2.7.1.69 | contig00003_532 and contig00003_533 and contig00005_94 | -
L tryptophan reversible transport via proton symport | H+ [extracellular space] + L-Tryptophan [extracellular space] => H+ [cytosol] + L-Tryptophan [cytosol] | several | - | contig00003_123 | -
Tetradecanoate transport via proton symport | H+ [periplasm] + Tetradecanoate (n-C14:0) [periplasm] => H+ [cytosol] + Tetradecanoate (n-C14:0) [cytosol] | several | - | - | -
Urate permease | H+ [extracellular space] + Urate [extracellular space] => H+ [cytosol] + Urate [cytosol] | several | - | contig00002_147 or contig00002_148 | -
Uracil transport in via proton symport | H+ [extracellular space] + Uracil [extracellular space] => H+ [cytosol] + Uracil [cytosol] | several | - | contig00002_570 or contig00003_692 | -
L-valine transport via ABC system | ATP [cytosol] + H2O [cytosol] + L-Valine [extracellular space] => ADP [cytosol] + H+ [cytosol] + Phosphate [cytosol] + L-Valine [cytosol] | several | - | contig00002_63 | -
L valine reversible transport via proton symport | H+ [extracellular space] + L-Valine [extracellular space] => H+ [cytosol] + L-Valine [cytosol] | several | - | contig00001_137 or contig00001_502 or (contig00001_500 and contig00001_501) | -
Xanthine transport in via proton symport | H+ [extracellular space] + Xanthine [extracellular space] => H+ [cytosol] + Xanthine [cytosol] | several | - | contig00001_973 | -
D-xylose transport via ABC system | ATP [cytosol] + H2O [cytosol] + D-Xylose [extracellular space] => ADP [cytosol] + H+ [cytosol] + Phosphate [cytosol] + D-Xylose [cytosol] | several | - | contig00003_258 or (contig00002_61 and contig00002_63) | -
D-xylose transport in via proton symport | H+ [extracellular space] + D-Xylose [extracellular space] => H+ [cytosol] + D-Xylose [cytosol] | several | - | contig00002_311 or contig00002_505 | -
Facilitated diffusion | Folate [extracellular space] => Folate [cytosol] | several | - | - | -
Acetoin transport via ABC system | R Acetoin [extracellular space] + ATP [cytosol] + H2O [cytosol] => R Acetoin [cytosol] + ADP [cytosol] + H+ [cytosol] + Phosphate [cytosol] | several | - | contig00001_54 and contig00001_55 and contig00001_56 and contig00001_57 and contig00001_58 | -
Acetoin efflux  via ABC system | R Acetoin [cytosol] + ATP [cytosol] + H2O [cytosol] => R Acetoin [extracellular space] + ADP [cytosol] + H+ [cytosol] + Phosphate [cytosol] | several | - | contig00001_54 and contig00001_55 and contig00001_56 and contig00001_57 and contig00001_58 | -
Calcium efflux  via ABC system | ATP [cytosol] + Calcium [cytosol] + H2O [cytosol] => ADP [cytosol] + Calcium [extracellular space] + H+ [cytosol] + Phosphate [cytosol] | several | 3.6.3.8 | contig00003_709 | -
Citrate transport in via Ca complex | Calcium [extracellular space] + Citrate [extracellular space] + H+ [extracellular space] => Calcium [cytosol] + Citrate [cytosol] + H+ [cytosol] | several | - | contig00002_828 or contig00005_111 | -
Calcium transport inout via proton antiporter | Calcium [cytosol] + H+ [extracellular space] => Calcium [extracellular space] + H+ [cytosol] | several | - | contig00005_81 | -
Choline transport via ABC system | ATP [cytosol] + Choline [extracellular space] + H2O [cytosol] => ADP [cytosol] + Choline [cytosol] + H+ [cytosol] + Phosphate [cytosol] | several | - | (contig00002_280 and contig00002_281 and contig00002_282 and contig00002_283) or (contig00002_285 and contig00002_286 and contig00002_287 and contig00002_288) | -
T00114b | ATP [cytosol] + Choline [cytosol] + H2O [cytosol] => ADP [cytosol] + Choline [extracellular space] + H+ [cytosol] + Phosphate [cytosol] | several | - | - | -
Citrate transport in via Mg complex | Citrate [extracellular space] + H+ [extracellular space] + Magnesium [extracellular space] => Citrate [cytosol] + H+ [cytosol] + Magnesium [cytosol] | several | - | contig00005_111 | -
Magnesium transport in/out via permease (no H+) | Magnesium [cytosol] <=> Magnesium [extracellular space] | several | - | contig00001_700 or contig00003_464 or contig00005_74 | -
Isocitrate transport in via Mg complex | H+ [extracellular space] + Isocitrate [extracellular space] + Magnesium [extracellular space] => H+ [cytosol] + Isocitrate [cytosol] + Magnesium [cytosol] | several | - | contig00005_111 | -
Citrate transport in via Zn complex | Citrate [extracellular space] + H+ [extracellular space] + Zinc [extracellular space] => Citrate [cytosol] + H+ [cytosol] + Zinc [cytosol] | several | - | contig00005_111 | -
Zinc transport out via antiport | H+ [extracellular space] + Potassium [extracellular space] + Zinc [cytosol] => H+ [cytosol] + Potassium [cytosol] + Zinc [extracellular space] | several | - | contig00001_505 | -
Zinc transport via ABC system | ATP [cytosol] + H2O [cytosol] + Zinc [extracellular space] => ADP [cytosol] + H+ [cytosol] + Phosphate [cytosol] + Zinc [cytosol] | several | 3.6.3.5 | contig00005_126 or (contig00004_119 and contig00004_120 and contig00004_121) | -
Nitrite transport in via proton symport, reversible | H+ [extracellular space] + Nitrite [extracellular space] => H+ [cytosol] + Nitrite [cytosol] | several | - | contig00002_728 | -
Nitrite transport out via proton antiport | H+ [extracellular space] + Nitrite [cytosol] => H+ [cytosol] + Nitrite [extracellular space] | several | - | contig00002_657 or contig00002_728 | -
D-ribose transport via ABC system | ATP [cytosol] + H2O [cytosol] + D-Ribose [extracellular space] => ADP [cytosol] + H+ [cytosol] + Phosphate [cytosol] + D-Ribose [cytosol] | several | 3.6.3.17 | contig00002_61 or (contig00002_515 and contig00002_516 and contig00002_517 and contig00002_518) | -
D ribose transport out via ABC system | ATP [cytosol] + H2O [cytosol] + D-Ribose [cytosol] => ADP [cytosol] + H+ [cytosol] + Phosphate [cytosol] + D-Ribose [extracellular space] | several | - | contig00002_515 and contig00002_516 and contig00002_517 and contig00002_518 | -